One subsystem of AGORA 1.03 Granulicatella elegans ATCC 700633, a genome-scale metabolic model of Granulicatella elegans ATCC 700633: 4 reactions and 2 genes.

1. adenylsuccinate lyase, EC 4.3.2.2
   N6-(1,2-Dicarboxyethyl)-AMP ⇌ AMP + Fumarate  (cytosol)
   Genes: 626369.3.peg.443

2. adenylosuccinate lyase, EC 4.3.2.2
   (S)-2-[5-Amino-1-(5-phospho-D-ribosyl)imidazole-4-carboxamido]succinate ⇌ 5-Amino-1-(5-Phospho-D-ribosyl)imidazole-4-carboxamide + Fumarate  (cytosol)
   Genes: 626369.3.peg.443

3. Phosphoribosylaminoimidazole carboxylase
   5-amino-1-(5-phospho-D-ribosyl)imidazole + ATP + Bicarbonate → 5-amino-1-(5-phospho-D-ribosyl)imidazole-4-carboxylate + ADP + H+ + phosphate  (cytosol)
   Genes: 626369.3.peg.1339

4. Glutamine Phosphoribosyldiphosphate Amidotransferase, EC 2.4.2.14
   L-glutamine + H2O + 5-Phospho-alpha-D-ribose 1-diphosphate → L-glutamate(1-) + Diphosphate + 5-Phospho-beta-D-ribosylamine  (cytosol)

Genes: 626369.3.peg.443, 626369.3.peg.1339

Subsystem: Purine synthesis